Monobactam biosynthesis - Arthrobacter sp. ZXY-2
KEGG pathway arx00261
Organism: Arthrobacter sp. ZXY-2 (Prokaryotes > Bacteria > Actinomycetota > Arthrobacter)
The steps and any description are KEGG's general ones. This genome's genes are matched to them by orthology.
Class: Metabolism > Biosynthesis of other secondary metabolites

[Reactions]
- L-Aspartate => 4-Phospho-L-aspartate. ATP + L-Aspartate <=> ADP + 4-Phospho-L-aspartate (R00480, EC 2.7.2.4). Catalysed by aspartate kinase: lysC (ARZXY2_3317).
- Sulfate => Adenylyl sulfate. ATP + Sulfate <=> Diphosphate + Adenylyl sulfate (R00529, EC 2.7.7.4). Catalysed by sulfate adenylyltransferase subunit 1: cysN (ARZXY2_594); sulfate adenylyltransferase subunit 2: cysD (ARZXY2_593).
- Pyruvate + L-Aspartate 4-semialdehyde => (2S,4S)-4-Hydroxy-2,3,4,5-tetrahydrodipicolinate. L-Aspartate 4-semialdehyde + Pyruvate <=> (2S,4S)-4-Hydroxy-2,3,4,5-tetrahydrodipicolinate + H2O (R10147, EC 4.3.3.7). Catalysed by 4-hydroxy-tetrahydrodipicolinate synthase: ARZXY2_2395, ARZXY2_2920, ARZXY2_3184.
- (2S,4S)-4-Hydroxy-2,3,4,5-tetrahydrodipicolinate => 2,3,4,5-Tetrahydrodipicolinate. 2,3,4,5-Tetrahydrodipicolinate + NAD+ + H2O <=> (2S,4S)-4-Hydroxy-2,3,4,5-tetrahydrodipicolinate + NADH + H+ (R04198, EC 1.17.1.8). Catalysed by 4-hydroxy-tetrahydrodipicolinate reductase: dapB (ARZXY2_2399).
- (2S,4S)-4-Hydroxy-2,3,4,5-tetrahydrodipicolinate => 2,3,4,5-Tetrahydrodipicolinate. 2,3,4,5-Tetrahydrodipicolinate + NADP+ + H2O <=> (2S,4S)-4-Hydroxy-2,3,4,5-tetrahydrodipicolinate + NADPH + H+ (R04199, EC 1.17.1.8). Catalysed by 4-hydroxy-tetrahydrodipicolinate reductase: dapB.

[Other genes on the map]
- asd (ARZXY2_680): aspartate-semialdehyde dehydrogenase [K00133; EC 1.2.1.11]
